A KEGG organism pathway
Organism: Chlamydia psittaci C19/98 (Prokaryotes > Bacteria > Chlamydiota > Chlamydia)
Genes are placed on KEGG's reference pathway by orthology. The organism may not use every step.

[Reaction sequence 1 (genes listed for only part of it)]
(1) L-Aspartate => 4-Phospho-L-aspartate. ATP + L-Aspartate <=> ADP + 4-Phospho-L-aspartate (R00480, EC 2.7.2.4). Catalysed by aspartate kinase: CPS0C_0772.
(2) 4-Phospho-L-aspartate => L-Aspartate 4-semialdehyde. L-Aspartate 4-semialdehyde + Orthophosphate + NADP+ <=> 4-Phospho-L-aspartate + NADPH + H+ (R02291, EC 1.2.1.11). Catalysed by aspartate-semialdehyde dehydrogenase: asd (CPS0C_0773).
(3) L-Aspartate 4-semialdehyde => (2S,4S)-4-Hydroxy-2,3,4,5-tetrahydrodipicolinate. L-Aspartate 4-semialdehyde + Pyruvate <=> (2S,4S)-4-Hydroxy-2,3,4,5-tetrahydrodipicolinate + H2O (R10147, EC 4.3.3.7). Catalysed by 4-hydroxy-tetrahydrodipicolinate synthase: dapA (CPS0C_0771).
(4) (2S,4S)-4-Hydroxy-2,3,4,5-tetrahydrodipicolinate => 2,3,4,5-Tetrahydrodipicolinate. 2,3,4,5-Tetrahydrodipicolinate + NAD+ + H2O <=> (2S,4S)-4-Hydroxy-2,3,4,5-tetrahydrodipicolinate + NADH + H+ (R04198, EC 1.17.1.8). Catalysed by 4-hydroxy-tetrahydrodipicolinate reductase: CPS0C_0774. Alternatively: 2,3,4,5-Tetrahydrodipicolinate + NADP+ + H2O <=> (2S,4S)-4-Hydroxy-2,3,4,5-tetrahydrodipicolinate + NADPH + H+ (R04199, EC 1.17.1.8). Catalysed by 4-hydroxy-tetrahydrodipicolinate reductase: CPS0C_0774.
(5) 2,3,4,5-Tetrahydrodipicolinate <=> LL-2,6-Diaminoheptanedioate. LL-2,6-Diaminoheptanedioate + 2-Oxoglutarate <=> 2,3,4,5-Tetrahydrodipicolinate + L-Glutamate + H2O (R07613, EC 2.6.1.83). Catalysed by LL-diaminopimelate aminotransferase: CPS0C_0280.
(6) LL-2,6-Diaminoheptanedioate <=> meso-2,6-Diaminoheptanedioate (R02735, EC 5.1.1.7). Catalysed by diaminopimelate epimerase: dapF (CPS0C_0256).
(7) meso-2,6-Diaminoheptanedioate => L-Lysine. Reaction R00451. No gene is listed for this step.

[Further reactions]
* meso-2,6-Diaminoheptanedioate => UDP-N-acetylmuramoyl-L-alanyl-gamma-D-glutamyl-meso-2,6-diaminopimelate. ATP + UDP-N-acetylmuramoyl-L-alanyl-D-glutamate + meso-2,6-Diaminoheptanedioate <=> ADP + Orthophosphate + UDP-N-acetylmuramoyl-L-alanyl-gamma-D-glutamyl-meso-2,6-diaminopimelate (R02788, EC 6.3.2.13). Catalysed by UDP-N-acetylmuramoyl-L-alanyl-D-glutamate--2,6-diaminopimelate ligase: murE (CPS0C_0413).
* UDP-N-acetylmuramoyl-L-alanyl-gamma-D-glutamyl-meso-2,6-diaminopimelate => UDP-N-acetylmuramoyl-L-alanyl-D-glutamyl-6-carboxy-L-lysyl-D-alanyl-D-alanine. ATP + UDP-N-acetylmuramoyl-L-alanyl-gamma-D-glutamyl-meso-2,6-diaminopimelate + D-Alanyl-D-alanine <=> ADP + Orthophosphate + UDP-N-acetylmuramoyl-L-alanyl-D-glutamyl-6-carboxy-L-lysyl-D-alanyl-D-alanine (R04617, EC 6.3.2.10). Catalysed by UDP-N-acetylmuramoyl-tripeptide--D-alanyl-D-alanine ligase: murF (CPS0C_0933).

[Compounds on the reference map, across all species]
Acetyl-CoA; 2-Oxoglutarate; L-Lysine; L-Aspartate; L-Homoserine; 2-Oxoadipate; L-Aspartate 4-semialdehyde; N6-(L-1,3-Dicarboxypropyl)-L-lysine; LL-2,6-Diaminoheptanedioate; meso-2,6-Diaminoheptanedioate; L-2-Aminoadipate; (R)-2-Hydroxybutane-1,2,4-tricarboxylate; 4-Phospho-L-aspartate; L-2-Amino-6-oxoheptanedioate; 2,3,4,5-Tetrahydrodipicolinate; (Z)-But-1-ene-1,2,4-tricarboxylate; L-2-Aminoadipate 6-semialdehyde; N6-Acetyl-LL-2,6-diaminoheptanedioate; N-Succinyl-LL-2,6-diaminoheptanedioate; N-Succinyl-2-L-amino-6-oxoheptanedioate; UDP-N-acetylmuramoyl-L-alanyl-gamma-D-glutamyl-meso-2,6-diaminopimelate; UDP-N-acetylmuramoyl-L-alanyl-D-glutamyl-6-carboxy-L-lysyl-D-alanyl-D-alanine; alpha-Aminoadipoyl-S-acyl enzyme; N-Acetyl-L-2-amino-6-oxopimelate; L-2-Aminoadipate adenylate; Homoisocitrate; L-Pyrrolysine; LysW-gamma-L-alpha-aminoadipate; LysW-gamma-L-alpha-aminoadipyl 6-phosphate; LysW-gamma-L-alpha-aminoadipate 6-semialdehyde; LysW-gamma-L-lysine; (2S,4S)-4-Hydroxy-2,3,4,5-tetrahydrodipicolinate; (2R,3R)-3-Methylornithine; (2R,3R)-3-Methylornithinyl-N6-lysine; (2R,3R)-3-Methylglutamyl-5-semialdehyde-N6-lysine

Name of this pathway: Lysine biosynthesis - Chlamydia psittaci C19/98
KEGG pathway chc00300
Class: Metabolism > Amino acid metabolism

[Related pathways]
* Glycolysis / Gluconeogenesis; Citrate cycle (TCA cycle); Alanine, aspartate and glutamate metabolism; Glycine, serine and threonine metabolism; Lysine degradation; Peptidoglycan biosynthesis; Pyruvate metabolism
